AGORA2 Escherichia coli IAI39: Fatty acid synthesis
Organism: Escherichia coli IAI39
133 reactions and 16 genes.

- 10-methyl-trans-undec-2-enoyl-ACP + H+ + NADH → 10-methyl-undecanoyl-ACP + NAD+ in the cytosol. 10-methyl-trans-undec-2-enoyl-ACPNAD+ oxidoreductase (A-specific) (EC 1.3.1.9), encoded by ECIAI39_1630. MetaNetX MNXR27722.
- 10-methyl-undecanoyl-ACP + H+ + Malonyl-[acyl-carrier protein] → 12-methyl-3-oxo-tridecanoyl-ACP + acyl carrier protein + CO2 in the cytosol. 10-methyl-undecanoyl-ACPmalonyl-[acyl-carrier-protein] C-acyltransferase (decarboxylating) (EC 2.3.1.41), encoded by ECIAI39_2070 and ECIAI39_2066. MetaNetX MNXR47572.
- 12-methyl-3-oxo-tridecanoyl-ACP + H+ + NADPH ⇌ 12-methyl-3-hydroxy-tridecanoyl-ACP + NADP+ in the cytosol. 12-methyl-3-oxo-tridecanoyl-ACPNADP+ oxidoreductase (EC 1.1.1.100), encoded by ECIAI39_4674 or ECIAI39_0671 or ECIAI39_2068. MetaNetX MNXR27700.
- acyl carrier protein + CO2 + H2O + Myristoyl-ACP (n-C14:0ACP) + 2 NADP+ → Dodecanoyl-ACP (n-C12:0ACP) + 3 H+ + Malonyl-[acyl-carrier protein] + 2 NADPH in the cytosol. Fatty-acyl-ACP synthase (n-C14:0ACP), reversed, no gene assigned. MetaNetX MNXR55397.
- Dodecanoyl-ACP (n-C12:0ACP) + H+ + Malonyl-[acyl-carrier protein] → 3-Oxotetradecanoyl-[acyl-carrier protein] + acyl carrier protein + CO2 in the cytosol. 3-oxoacyl-[acyl-carrier-protein] synthase (n-C14:0) (EC 2.3.1.41), encoded by (ECIAI39_2066 and ECIAI39_2070) or ECIAI39_2472. MetaNetX MNXR81382.
- 3-Oxotetradecanoyl-[acyl-carrier protein] + H+ + NADPH ⇌ (R)-3-Hydroxytetradecanoyl-[acyl-carrier protein] + NADP+ in the cytosol. 3-oxoacyl-[acyl-carrier-protein] reductase (n-C14:0) (EC 1.1.1.100), encoded by ECIAI39_4674 or ECIAI39_0671 or ECIAI39_2068. MetaNetX MNXR68185.
- (R)-3-Hydroxytetradecanoyl-[acyl-carrier protein] → H2O + trans-Tetradec-2-enoyl-[acyl-carrier protein] in the cytosol. 3-hydroxyacyl-[acyl-carrier-protein] dehydratase (n-C14:0) (EC 4.2.1.59), no gene assigned. MetaNetX MNXR68170.
- H+ + NADH + trans-Tetradec-2-enoyl-[acyl-carrier protein] → Myristoyl-ACP (n-C14:0ACP) + NAD+ in the cytosol. enoyl-[acyl-carrier-protein] reductase (NADH) (n-C14:0) (EC 1.3.1.9), encoded by ECIAI39_1630. MetaNetX MNXR68773.
- H+ + Malonyl-[acyl-carrier protein] + Myristoyl-ACP (n-C14:0ACP) → 3-Oxohexadecanoyl-[acyl-carrier protein] + acyl carrier protein + CO2 in the cytosol. 3-oxoacyl-[acyl-carrier-protein] synthase (n-C16:0) (EC 2.3.1.41), encoded by (ECIAI39_2070 and ECIAI39_2066) or ECIAI39_2472. MetaNetX MNXR81383.
- 3-Oxohexadecanoyl-[acyl-carrier protein] + H+ + NADPH ⇌ R-3-hydroxypalmitoyl-[acyl-carrier protein] + NADP+ in the cytosol. 3-oxoacyl-[acyl-carrier-protein] reductase (n-C16:0) (EC 1.1.1.100), encoded by ECIAI39_0671 or ECIAI39_2068 or ECIAI39_4674. MetaNetX MNXR68186.
- R-3-hydroxypalmitoyl-[acyl-carrier protein] → H2O + trans-Hexadec-2-enoyl-[acyl-carrier protein] in the cytosol. 3-hydroxyacyl-[acyl-carrier-protein] dehydratase (n-C16:0) (EC 4.2.1.59), no gene assigned. MetaNetX MNXR68172.
- H+ + NADH + trans-Hexadec-2-enoyl-[acyl-carrier protein] → NAD+ + Palmitoyl-ACP (n-C16:0ACP) in the cytosol. enoyl-[acyl-carrier-protein] reductase (NADH) (n-C16:0) (EC 1.3.1.9), encoded by ECIAI39_1630. MetaNetX MNXR74372.
- H+ + Malonyl-[acyl-carrier protein] + Palmitoyl-ACP (n-C16:0ACP) → 3-Oxooctadecanoyl-[acyl-carrier protein] + acyl carrier protein + CO2 in the cytosol. 3-oxoacyl-[acyl-carrier-protein] synthase (n-C18:0) (EC 2.3.1.41), encoded by ECIAI39_2066 and ECIAI39_2070. MetaNetX MNXR79893.
- 3-Oxooctadecanoyl-[acyl-carrier protein] + H+ + NADPH ⇌ (R)-3-Hydroxyoctadecanoyl-[acyl-carrier protein] + NADP+ in the cytosol. 3-oxoacyl-[acyl-carrier-protein] reductase (n-C18:0) (EC 1.1.1.100), encoded by ECIAI39_2068 or ECIAI39_0671 or ECIAI39_4674. MetaNetX MNXR27735.
- (R)-3-Hydroxyoctadecanoyl-[acyl-carrier protein] → H2O + trans-octadec-2-enoyl-[acyl-carrier protein] in the cytosol. 3-hydroxyacyl-[acyl-carrier-protein] dehydratase (n-C18:0) (EC 4.2.1.59), no gene assigned. MetaNetX MNXR27736.
- H+ + NADH + trans-octadec-2-enoyl-[acyl-carrier protein] → NAD+ + Octadecanoyl-ACP (n-C18:0ACP) in the cytosol. enoyl-[acyl-carrier-protein] reductase (NADH) (n-C18:0) (EC 1.3.1.9), encoded by ECIAI39_1630. MetaNetX MNXR27738.
- H+ + Malonyl-[acyl-carrier protein] + Octanoyl-ACP (n-C8:0ACP) → 3-Oxodecanoyl-[acyl-carrier protein] + acyl carrier protein + CO2 in the cytosol. 3-oxoacyl-[acyl-carrier-protein] synthase (n-C10:0) (EC 2.3.1.41), encoded by (ECIAI39_2070 and ECIAI39_2066) or ECIAI39_2472. MetaNetX MNXR81380.
- 3-Oxodecanoyl-[acyl-carrier protein] + H+ + NADPH ⇌ (R)-3-Hydroxydecanoyl-[acyl-carrier protein] + NADP+ in the cytosol. 3-oxoacyl-[acyl-carrier-protein] reductase (n-C10:0) (EC 1.1.1.100), encoded by ECIAI39_4674 or ECIAI39_2068 or ECIAI39_0671. MetaNetX MNXR68183.
- (R)-3-Hydroxydecanoyl-[acyl-carrier protein] → H2O + trans-Dec-2-enoyl-[acyl-carrier protein] in the cytosol. 3-hydroxyacyl-[acyl-carrier-protein] dehydratase (n-C10:0) (EC 4.2.1.59), no gene assigned. MetaNetX MNXR68167.
- H+ + NADH + trans-Dec-2-enoyl-[acyl-carrier protein] → Decanoyl-ACP (n-C10:0ACP) + NAD+ in the cytosol. enoyl-[acyl-carrier-protein] reductase (NADH) (n-C10:0) (EC 1.3.1.9), encoded by ECIAI39_1630. MetaNetX MNXR68768.
- Decanoyl-ACP (n-C10:0ACP) + H+ + Malonyl-[acyl-carrier protein] → 3-Oxododecanoyl-[acyl-carrier protein] + acyl carrier protein + CO2 in the cytosol. 3-oxoacyl-[acyl-carrier-protein] synthase (n-C12:0) (EC 2.3.1.41), encoded by (ECIAI39_2070 and ECIAI39_2066) or ECIAI39_2472. MetaNetX MNXR81381.
- 3-Oxododecanoyl-[acyl-carrier protein] + H+ + NADPH ⇌ (R)-3-Hydroxydodecanoyl-[acyl-carrier protein] + NADP+ in the cytosol. 3-oxoacyl-[acyl-carrier-protein] reductase (n-C12:0) (EC 1.1.1.100), encoded by ECIAI39_0671 or ECIAI39_2068 or ECIAI39_4674. MetaNetX MNXR68184.
- (R)-3-Hydroxydodecanoyl-[acyl-carrier protein] → H2O + trans-Dodec-2-enoyl-[acyl-carrier protein] in the cytosol. 3-hydroxyacyl-[acyl-carrier-protein] dehydratase (n-C12:0) (EC 4.2.1.59), no gene assigned. MetaNetX MNXR68168.
- H+ + NADH + trans-Dodec-2-enoyl-[acyl-carrier protein] → Dodecanoyl-ACP (n-C12:0ACP) + NAD+ in the cytosol. enoyl-[acyl-carrier-protein] reductase (NADH) (n-C12:0) (EC 1.3.1.9), encoded by ECIAI39_1630. MetaNetX MNXR68770.
- 10-methyl-dodecanoyl-ACP + H+ + Malonyl-[acyl-carrier protein] → 12-methyl-3-oxo-tetra-decanoyl-ACP + acyl carrier protein + CO2 in the cytosol. 10-methyl-dodecanoyl-ACPmalonyl-[acyl-carrier-protein] C-acyltransferase (decarboxylating) (EC 2.3.1.41), encoded by ECIAI39_2070 and ECIAI39_2066. MetaNetX MNXR47558.
- 12-methyl-3-oxo-tetra-decanoyl-ACP + H+ + NADPH ⇌ 12-methyl-3-hydroxy-tetra-decanoyl-ACP + NADP+ in the cytosol. 12-methyl-3-oxo-tetra-decanoyl-ACPNADP+ oxidoreductase (EC 1.1.1.100), encoded by ECIAI39_4674 or ECIAI39_0671 or ECIAI39_2068. MetaNetX MNXR27650.
- 12-methyl-3-hydroxy-tetra-decanoyl-ACP → 12-methyl-trans-tetra-dec-2-enoyl-ACP + H2O in the cytosol. 12-methyl-3-hydroxy-tetra-decanoyl-ACP hydro-lyase (EC 4.2.1.59), no gene assigned. MetaNetX MNXR27651.
- 12-methyl-trans-tetra-dec-2-enoyl-ACP + H+ + NADH → 12-methyl-tetra-decanoyl-ACP + NAD+ in the cytosol. 12-methyl-trans-tetra-dec-2-enoyl-ACPNAD+ oxidoreductase (A-specific) (EC 1.3.1.9), encoded by ECIAI39_1630. MetaNetX MNXR27711.
- 12-methyl-tetra-decanoyl-ACP + H+ + Malonyl-[acyl-carrier protein] → 14-methyl-3-oxo-hexa-decanoyl-ACP + acyl carrier protein + CO2 in the cytosol. 12-methyl-tetra-decanoyl-ACPmalonyl-[acyl-carrier-protein] C-acyltransferase (decarboxylating) (EC 2.3.1.41), encoded by ECIAI39_2070 and ECIAI39_2066. MetaNetX MNXR47559.
- 14-methyl-3-oxo-hexa-decanoyl-ACP + H+ + NADPH ⇌ 14-methyl-3-hydroxy-hexa-decanoyl-ACP + NADP+ in the cytosol. 14-methyl-3-oxo-hexa-decanoyl-ACPNADP+ oxidoreductase (EC 1.1.1.100), encoded by ECIAI39_0671 or ECIAI39_2068 or ECIAI39_4674. MetaNetX MNXR27654.
- 14-methyl-3-hydroxy-hexa-decanoyl-ACP → 14-methyl-trans-hexa-dec-2-enoyl-ACP + H2O in the cytosol. 14-methyl-3-hydroxy-hexa-decanoyl-ACP hydro-lyase (EC 4.2.1.59), no gene assigned. MetaNetX MNXR27655.
- 14-methyl-trans-hexa-dec-2-enoyl-ACP + H+ + NADH → 14-methyl-hexa-decanoyl-ACP + NAD+ in the cytosol. 14-methyl-trans-hexa-dec-2-enoyl-ACPNAD+ oxidoreductase (A-specific) (EC 1.3.1.9), encoded by ECIAI39_1630. MetaNetX MNXR27712.
- 11-methyl-dodecanoyl-ACP + H+ + Malonyl-[acyl-carrier protein] → 13-methyl-3-oxo-tetra-decanoyl-ACP + acyl carrier protein + CO2 in the cytosol. 11-methyl-dodecanoyl-ACPmalonyl-[acyl-carrier-protein] C-acyltransferase (decarboxylating) (EC 2.3.1.41), encoded by ECIAI39_2066 and ECIAI39_2070. MetaNetX MNXR47565.
- 13-methyl-3-oxo-tetra-decanoyl-ACP + H+ + NADPH ⇌ 13-methyl-3-hydroxy-tetra-decanoyl-ACP + NADP+ in the cytosol. 13-methyl-3-oxo-tetra-decanoyl-ACPNADP+ oxidoreductase (EC 1.1.1.100), encoded by ECIAI39_0671 or ECIAI39_2068 or ECIAI39_4674. MetaNetX MNXR27675.
- 13-methyl-3-hydroxy-tetra-decanoyl-ACP → 13-methyl-trans-tetra-dec-2-enoyl-ACP + H2O in the cytosol. 13-methyl-3-hydroxy-tetra-decanoyl-ACP hydro-lyase (EC 4.2.1.59), no gene assigned. MetaNetX MNXR27676.
- 13-methyl-trans-tetra-dec-2-enoyl-ACP + H+ + NADH → 13-methyl-tetra-decanoyl-ACP + NAD+ in the cytosol. 13-methyl-trans-tetra-dec-2-enoyl-ACPNAD+ oxidoreductase (A-specific) (EC 1.3.1.9), encoded by ECIAI39_1630. MetaNetX MNXR27717.
- 13-methyl-tetra-decanoyl-ACP + H+ + Malonyl-[acyl-carrier protein] → 15-methyl-3-oxo-hexa-decanoyl-ACP + acyl carrier protein + CO2 in the cytosol. 13-methyl-tetra-decanoyl-ACPmalonyl-[acyl-carrier-protein] C-acyltransferase (decarboxylating) (EC 2.3.1.41), encoded by ECIAI39_2066 and ECIAI39_2070. MetaNetX MNXR47566.
- 15-methyl-3-oxo-hexa-decanoyl-ACP + H+ + NADPH ⇌ 15-methyl-3-hydroxy-hexa-decanoyl-ACP + NADP+ in the cytosol. 15-methyl-3-oxo-hexa-decanoyl-ACPNADP+ oxidoreductase (EC 1.1.1.100), encoded by ECIAI39_4674 or ECIAI39_0671 or ECIAI39_2068. MetaNetX MNXR27679.
- 15-methyl-3-hydroxy-hexa-decanoyl-ACP → 15-methyl-trans-hexa-dec-2-enoyl-ACP + H2O in the cytosol. 15-methyl-3-hydroxy-hexa-decanoyl-ACP hydro-lyase (EC 4.2.1.59), no gene assigned. MetaNetX MNXR27680.
- 15-methyl-trans-hexa-dec-2-enoyl-ACP + H+ + NADH → 15-methyl-hexa-decanoyl-ACP + NAD+ in the cytosol. 15-methyl-trans-hexa-dec-2-enoyl-ACPNAD+ oxidoreductase (A-specific) (EC 1.3.1.9), encoded by ECIAI39_1630. MetaNetX MNXR27718.
- 12-methyl-tridecanoyl-ACP + H+ + Malonyl-[acyl-carrier protein] → 14-methyl-3-oxo-pentadecanoyl-ACP + acyl carrier protein + CO2 in the cytosol. 12-methyl-tridecanoyl-ACPmalonyl-[acyl-carrier-protein] C-acyltransferase (decarboxylating) (EC 2.3.1.41), encoded by ECIAI39_2070 and ECIAI39_2066. MetaNetX MNXR47573.
- 14-methyl-3-oxo-pentadecanoyl-ACP + H+ + NADPH ⇌ 14-methyl-3-hydroxy-pentadecanoyl-ACP + NADP+ in the cytosol. 14-methyl-3-oxo-pentadecanoyl-ACPNADP+ oxidoreductase (EC 1.1.1.100), encoded by ECIAI39_4674 or ECIAI39_2068 or ECIAI39_0671. MetaNetX MNXR27704.
- 2-methylpropionyl-ACP,isobutyryl-ACP + H+ + Malonyl-[acyl-carrier protein] → 4-methyl-3-oxo-pentanoyl-ACP + acyl carrier protein + CO2 in the cytosol. 2-methylpropionyl-ACPmalonyl-[acyl-carrier-protein] C-acyltransferase (decarboxylating) (EC 2.3.1.41), encoded by ECIAI39_2070 and ECIAI39_2066. MetaNetX MNXR47568.
- 4-methyl-3-oxo-pentanoyl-ACP + H+ + NADPH ⇌ 4-methyl-3-hydroxy-pentanoyl-ACP + NADP+ in the cytosol. 4-methyl-3-oxo-pentanoyl-ACPNADP+ oxidoreductase (EC 1.1.1.100), encoded by ECIAI39_4674 or ECIAI39_0671 or ECIAI39_2068. MetaNetX MNXR27684.
- 3-methylbutanoyl-ACP,isovaleryl-ACP + H+ + Malonyl-[acyl-carrier protein] → 5-methyl-3-oxo-hexanoyl-ACP + acyl carrier protein + CO2 in the cytosol. 3-methylbutanoyl-ACPmalonyl-[acyl-carrier-protein] C-acyltransferase (decarboxylating) (EC 2.3.1.41), encoded by ECIAI39_2066 and ECIAI39_2070. MetaNetX MNXR47561.
- 5-methyl-3-oxo-hexanoyl-ACP + H+ + NADPH ⇌ 5-methyl-3-hydroxy-hexanoyl-ACP + NADP+ in the cytosol. 5-methyl-3-oxo-hexanoyl-ACPNADP+ oxidoreductase (EC 1.1.1.100), encoded by ECIAI39_4674 or ECIAI39_2068 or ECIAI39_0671. MetaNetX MNXR27659.
- 5-methyl-3-hydroxy-hexanoyl-ACP → 5-methyl-trans-hex-2-enoyl-ACP + H2O in the cytosol. 5-methyl-3-hydroxy-hexanoyl-ACP hydro-lyase (EC 4.2.1.59), no gene assigned. MetaNetX MNXR27660.
- 5-methyl-trans-hex-2-enoyl-ACP + H+ + NADH → 5-methyl-hexanoyl-ACP + NAD+ in the cytosol. 5-methyl-trans-hex-2-enoyl-ACPNAD+ oxidoreductase (A-specific) (EC 1.3.1.9), encoded by ECIAI39_1630. MetaNetX MNXR27713.
- 5-methyl-hexanoyl-ACP + H+ + Malonyl-[acyl-carrier protein] → 7-methyl-3-oxo-octanoyl-ACP + acyl carrier protein + CO2 in the cytosol. 5-methyl-hexanoyl-ACPmalonyl-[acyl-carrier-protein] C-acyltransferase (decarboxylating) (EC 2.3.1.41), encoded by ECIAI39_2066 and ECIAI39_2070. MetaNetX MNXR47562.
- 7-methyl-3-oxo-octanoyl-ACP + H+ + NADPH ⇌ 7-methyl-3-hydroxy-octanoyl-ACP + NADP+ in the cytosol. 7-methyl-3-oxo-octanoyl-ACPNADP+ oxidoreductase (EC 1.1.1.100), encoded by ECIAI39_4674 or ECIAI39_0671 or ECIAI39_2068. MetaNetX MNXR27663.
- 7-methyl-3-hydroxy-octanoyl-ACP → 7-methyl-trans-oct-2-enoyl-ACP + H2O in the cytosol. 7-methyl-3-hydroxy-octanoyl-ACP hydro-lyase (EC 4.2.1.59), no gene assigned. MetaNetX MNXR27664.
- 7-methyl-trans-oct-2-enoyl-ACP + H+ + NADH → 7-methyl-octanoyl-ACP + NAD+ in the cytosol. 7-methyl-trans-oct-2-enoyl-ACPNAD+ oxidoreductase (A-specific) (EC 1.3.1.9), encoded by ECIAI39_1630. MetaNetX MNXR27714.
- 7-methyl-octanoyl-ACP + H+ + Malonyl-[acyl-carrier protein] → 9-methyl-3-oxo-decanoyl-ACP + acyl carrier protein + CO2 in the cytosol. 7-methyl-octanoyl-ACPmalonyl-[acyl-carrier-protein] C-acyltransferase (decarboxylating) (EC 2.3.1.41), encoded by ECIAI39_2070 and ECIAI39_2066. MetaNetX MNXR47563.
- 9-methyl-3-oxo-decanoyl-ACP + H+ + NADPH ⇌ 9-methyl-3-hydroxy-decanoyl-ACP + NADP+ in the cytosol. 9-methyl-3-oxo-decanoyl-ACPNADP+ oxidoreductase (EC 1.1.1.100), encoded by ECIAI39_4674 or ECIAI39_0671 or ECIAI39_2068. MetaNetX MNXR27667.
- 9-methyl-3-hydroxy-decanoyl-ACP → 9-methyl-trans-dec-2-enoyl-ACP + H2O in the cytosol. 9-methyl-3-hydroxy-decanoyl-ACP hydro-lyase (EC 4.2.1.59), no gene assigned. MetaNetX MNXR27668.
- 9-methyl-trans-dec-2-enoyl-ACP + H+ + NADH → 9-methyl-decanoyl-ACP + NAD+ in the cytosol. 9-methyl-trans-dec-2-enoyl-ACPNAD+ oxidoreductase (A-specific) (EC 1.3.1.9), encoded by ECIAI39_1630. MetaNetX MNXR27715.
- 9-methyl-decanoyl-ACP + H+ + Malonyl-[acyl-carrier protein] → 11-methyl-3-oxo-dodecanoyl-ACP + acyl carrier protein + CO2 in the cytosol. 9-methyl-decanoyl-ACPmalonyl-[acyl-carrier-protein] C-acyltransferase (decarboxylating) (EC 2.3.1.41), encoded by ECIAI39_2070 and ECIAI39_2066. MetaNetX MNXR47564.
- 11-methyl-3-oxo-dodecanoyl-ACP + H+ + NADPH ⇌ 11-methyl-3-hydroxy-dodecanoyl-ACP + NADP+ in the cytosol. 11-methyl-3-oxo-dodecanoyl-ACPNADP+ oxidoreductase (EC 1.1.1.100), encoded by ECIAI39_4674 or ECIAI39_2068 or ECIAI39_0671. MetaNetX MNXR27671.
- 11-methyl-3-hydroxy-dodecanoyl-ACP → 11-methyl-trans-dodec-2-enoyl-ACP + H2O in the cytosol. 11-methyl-3-hydroxy-dodecanoyl-ACP hydro-lyase (EC 4.2.1.59), no gene assigned. MetaNetX MNXR27672.
- 11-methyl-trans-dodec-2-enoyl-ACP + H+ + NADH → 11-methyl-dodecanoyl-ACP + NAD+ in the cytosol. 11-methyl-trans-dodec-2-enoyl-ACPNAD+ oxidoreductase (A-specific) (EC 1.3.1.9), encoded by ECIAI39_1630. MetaNetX MNXR27716.
- 2-methylbutanoyl-ACP,2-methylbutyryl-ACP + H+ + Malonyl-[acyl-carrier protein] → 4-methyl-3-oxo-hexanoyl-ACP + acyl carrier protein + CO2 in the cytosol. 4-methyl-3-oxo-hexanoyl-ACPmalonyl-[acyl-carrier-protein] C-acyltransferase (decarboxylating) (EC 2.3.1.41), encoded by ECIAI39_2070 and ECIAI39_2066. MetaNetX MNXR47554.
- 4-methyl-3-oxo-hexanoyl-ACP + H+ + NADPH ⇌ 4-methyl-3-hydroxy-hexanoyl-ACP + NADP+ in the cytosol. 4-methyl-3-oxo-hexanoyl-ACPNADP+ oxidoreductase (EC 1.1.1.100), encoded by ECIAI39_2068 or ECIAI39_0671 or ECIAI39_4674. MetaNetX MNXR27634.
- 4-methyl-3-hydroxy-hexanoyl-ACP → 4-methyl-trans-hex-2-enoyl-ACP + H2O in the cytosol. 4-methyl-3-hydroxy-hexanoyl-ACP hydro-lyase (EC 4.2.1.59), no gene assigned. MetaNetX MNXR27635.
- 4-methyl-trans-hex-2-enoyl-ACP + H+ + NADH → 4-methyl-hexanoyl-ACP + NAD+ in the cytosol. 4-methyl-trans-hex-2-enoyl-ACPNAD+ oxidoreductase (A-specific) (EC 1.3.1.9), encoded by ECIAI39_1630. MetaNetX MNXR27707.
- 4-methyl-hexanoyl-ACP + H+ + Malonyl-[acyl-carrier protein] → 6-methyl-3-oxo-octanoyl-ACP + acyl carrier protein + CO2 in the cytosol. 4-methyl-hexanoyl-ACPmalonyl-[acyl-carrier-protein] C-acyltransferase (decarboxylating) (EC 2.3.1.41), encoded by ECIAI39_2070 and ECIAI39_2066. MetaNetX MNXR47555.
- 6-methyl-3-oxo-octanoyl-ACP + H+ + NADPH ⇌ 6-methyl-3-hydroxy-octanoyl-ACP + NADP+ in the cytosol. 6-methyl-3-oxo-octanoyl-ACPNADP+ oxidoreductase (EC 1.1.1.100), encoded by ECIAI39_4674 or ECIAI39_0671 or ECIAI39_2068. MetaNetX MNXR27638.
- 6-methyl-3-hydroxy-octanoyl-ACP → 6-methyl-trans-oct-2-enoyl-ACP + H2O in the cytosol. 6-methyl-3-hydroxy-octanoyl-ACP hydro-lyase (EC 4.2.1.59), no gene assigned. MetaNetX MNXR27639.
- 6-methyl-trans-oct-2-enoyl-ACP + H+ + NADH → 6-methyl-octanoyl-ACP + NAD+ in the cytosol. 6-methyl-trans-oct-2-enoyl-ACPNAD+ oxidoreductase (A-specific) (EC 1.3.1.9), encoded by ECIAI39_1630. MetaNetX MNXR27708.
- 6-methyl-octanoyl-ACP + H+ + Malonyl-[acyl-carrier protein] → 8-methyl-3-oxo-decanoyl-ACP + acyl carrier protein + CO2 in the cytosol. 6-methyl-octanoyl-ACPmalonyl-[acyl-carrier-protein] C-acyltransferase (decarboxylating) (EC 2.3.1.41), encoded by ECIAI39_2066 and ECIAI39_2070. MetaNetX MNXR47556.
- 8-methyl-3-oxo-decanoyl-ACP + H+ + NADPH ⇌ 8-methyl-3-hydroxy-decanoyl-ACP + NADP+ in the cytosol. 8-methyl-3-oxo-decanoyl-ACPNADP+ oxidoreductase (EC 1.1.1.100), encoded by ECIAI39_0671 or ECIAI39_2068 or ECIAI39_4674. MetaNetX MNXR27642.
- 8-methyl-3-hydroxy-decanoyl-ACP → 8-methyl-trans-dec-2-enoyl-ACP + H2O in the cytosol. 8-methyl-3-hydroxy-decanoyl-ACP hydro-lyase (EC 4.2.1.59), no gene assigned. MetaNetX MNXR27643.
- 8-methyl-trans-dec-2-enoyl-ACP + H+ + NADH → 8-methyl-decanoyl-ACP + NAD+ in the cytosol. 8-methyl-trans-dec-2-enoyl-ACPNAD+ oxidoreductase (A-specific) (EC 1.3.1.9), encoded by ECIAI39_1630. MetaNetX MNXR27709.
- 8-methyl-decanoyl-ACP + H+ + Malonyl-[acyl-carrier protein] → 10-methyl-3-oxo-dodecanoyl-ACP + acyl carrier protein + CO2 in the cytosol. 8-methyl-decanoyl-ACPmalonyl-[acyl-carrier-protein] C-acyltransferase (decarboxylating) (EC 2.3.1.41), encoded by ECIAI39_2070 and ECIAI39_2066. MetaNetX MNXR47557.
- 10-methyl-3-oxo-dodecanoyl-ACP + H+ + NADPH ⇌ 10-methyl-3-hydroxy-dodecanoyl-ACP + NADP+ in the cytosol. 10-methyl-3-oxo-dodecanoyl-ACPNADP+ oxidoreductase (EC 1.1.1.100), encoded by ECIAI39_4674 or ECIAI39_2068 or ECIAI39_0671. MetaNetX MNXR27646.
- 10-methyl-3-hydroxy-dodecanoyl-ACP → 10-methyl-trans-dodec-2-enoyl-ACP + H2O in the cytosol. 10-methyl-3-hydroxy-dodecanoyl-ACP hydro-lyase (EC 4.2.1.59), no gene assigned. MetaNetX MNXR27647.
- 10-methyl-trans-dodec-2-enoyl-ACP + H+ + NADH → 10-methyl-dodecanoyl-ACP + NAD+ in the cytosol. 10-methyl-trans-dodec-2-enoyl-ACPNAD+ oxidoreductase (A-specific) (EC 1.3.1.9), encoded by ECIAI39_1630. MetaNetX MNXR27710.
- 4-methyl-pentanoyl-ACP + H+ + Malonyl-[acyl-carrier protein] → 6-methyl-3-oxo-heptanoyl-ACP + acyl carrier protein + CO2 in the cytosol. 4-methyl-pentanoyl-ACPmalonyl-[acyl-carrier-protein] C-acyltransferase (decarboxylating) (EC 2.3.1.41), encoded by ECIAI39_2070 and ECIAI39_2066. MetaNetX MNXR47569.
- 6-methyl-3-oxo-heptanoyl-ACP + H+ + NADPH ⇌ 6-methyl-3-hydroxy-heptanoyl-ACP + NADP+ in the cytosol. 6-methyl-3-oxo-heptanoyl-ACPNADP+ oxidoreductase (EC 1.1.1.100), encoded by ECIAI39_4674 or ECIAI39_2068 or ECIAI39_0671. MetaNetX MNXR27688.
- Butyryl-ACP (n-C4:0ACP) + H+ + Malonyl-[acyl-carrier protein] → 3-Oxohexanoyl-[acyl-carrier protein] + acyl carrier protein + CO2 in the cytosol. 3-oxoacyl-[acyl-carrier-protein] synthase (n-C6:0) (EC 2.3.1.41), encoded by (ECIAI39_2070 and ECIAI39_2066) or ECIAI39_2472. MetaNetX MNXR81385.
- 3-Oxohexanoyl-[acyl-carrier protein] + H+ + NADPH ⇌ (R)-3-Hydroxyhexanoyl-[acyl-carrier protein] + NADP+ in the cytosol. 3-oxoacyl-[acyl-carrier-protein] reductase (n-C6:0) (EC 1.1.1.100), encoded by ECIAI39_0671 or ECIAI39_2068 or ECIAI39_4674. MetaNetX MNXR68190.
- (R)-3-Hydroxyhexanoyl-[acyl-carrier protein] → H2O + trans-Hex-2-enoyl-[acyl-carrier protein] in the cytosol. 3-hydroxyacyl-[acyl-carrier-protein] dehydratase (n-C6:0) (EC 4.2.1.59), no gene assigned. MetaNetX MNXR68177.
- H+ + NADH + trans-Hex-2-enoyl-[acyl-carrier protein] → Hexanoyl-ACP (n-C6:0ACP) + NAD+ in the cytosol. enoyl-[acyl-carrier-protein] reductase (NADH) (n-C6:0) (EC 1.3.1.9), encoded by ECIAI39_1630. MetaNetX MNXR68780.
- H+ + Hexanoyl-ACP (n-C6:0ACP) + Malonyl-[acyl-carrier protein] → 3-Oxooctanoyl-[acyl-carrier protein] + acyl carrier protein + CO2 in the cytosol. 3-oxoacyl-[acyl-carrier-protein] synthase (n-C8:0) (EC 2.3.1.41), encoded by (ECIAI39_2066 and ECIAI39_2070) or ECIAI39_2472. MetaNetX MNXR81386.
- 3-Oxooctanoyl-[acyl-carrier protein] + H+ + NADPH ⇌ (R)-3-Hydroxyoctanoyl-[acyl-carrier protein] + NADP+ in the cytosol. 3-oxoacyl-[acyl-carrier-protein] reductase (n-C8:0) (EC 1.1.1.100), encoded by ECIAI39_4674 or ECIAI39_0671 or ECIAI39_2068. MetaNetX MNXR68191.
- (R)-3-Hydroxyoctanoyl-[acyl-carrier protein] → H2O + trans-Oct-2-enoyl-[acyl-carrier protein] in the cytosol. 3-hydroxyacyl-[acyl-carrier-protein] dehydratase (n-C8:0) (EC 4.2.1.59), no gene assigned. MetaNetX MNXR68178.
- H+ + NADH + trans-Oct-2-enoyl-[acyl-carrier protein] → NAD+ + Octanoyl-ACP (n-C8:0ACP) in the cytosol. enoyl-[acyl-carrier-protein] reductase (NADH) (n-C8:0) (EC 1.3.1.9), encoded by ECIAI39_1630. MetaNetX MNXR68782.
- 6-methyl-heptanoyl-ACP + H+ + Malonyl-[acyl-carrier protein] → 8-methyl-3-oxo-nonanoyl-ACP + acyl carrier protein + CO2 in the cytosol. 6-methyl-heptanoyl-ACPmalonyl-[acyl-carrier-protein] C-acyltransferase (decarboxylating) (EC 2.3.1.41), encoded by ECIAI39_2066 and ECIAI39_2070. MetaNetX MNXR47570.
- 8-methyl-3-oxo-nonanoyl-ACP + H+ + NADPH ⇌ 8-methyl-3-hydroxy-nonanoyl-ACP + NADP+ in the cytosol. 8-methyl-3-oxo-nonanoyl-ACPNADP+ oxidoreductase (EC 1.1.1.100), encoded by ECIAI39_0671 or ECIAI39_2068 or ECIAI39_4674. MetaNetX MNXR27692.
- 8-methyl-nonanoyl-ACP + H+ + Malonyl-[acyl-carrier protein] → 10-methyl-3-oxo-undecanoyl-ACP + acyl carrier protein + CO2 in the cytosol. 8-methyl-nonanoyl-ACPmalonyl-[acyl-carrier-protein] C-acyltransferase (decarboxylating) (EC 2.3.1.41), encoded by ECIAI39_2070 and ECIAI39_2066. MetaNetX MNXR47571.
- 10-methyl-3-oxo-undecanoyl-ACP + H+ + NADPH ⇌ 10-methyl-3-hydroxy-undecanoyl-ACP + NADP+ in the cytosol. 10-methyl-3-oxo-undecanoyl-ACPNADP+ oxidoreductase (EC 1.1.1.100), encoded by ECIAI39_4674 or ECIAI39_2068 or ECIAI39_0671. MetaNetX MNXR27696.
- Acetyl-ACP + H+ + Malonyl-[acyl-carrier protein] → acyl carrier protein + Acetoacetyl-ACP + CO2 in the cytosol. beta-ketoacyl-ACP synthase (EC 2.3.1.41), encoded by (ECIAI39_2066 and ECIAI39_2070) or ECIAI39_2472. MetaNetX MNXR83172.
- Acetoacetyl-ACP + H+ + NADPH ⇌ (3R)-3-Hydroxyacyl-[acyl-carrier protein] + NADP+ in the cytosol. 3-oxoacyl-[acyl-carrier-protein] reductase (n-C4:0) (EC 1.1.1.100), encoded by ECIAI39_4674 or ECIAI39_0671 or ECIAI39_2068. MetaNetX MNXR74285.
- (3R)-3-Hydroxyacyl-[acyl-carrier protein] → But-2-enoyl-[acyl-carrier protein] + H2O in the cytosol. 3-hydroxyacyl-[acyl-carrier-protein] dehydratase (n-C4:0) (EC 4.2.1.59), no gene assigned. MetaNetX MNXR71008.
- But-2-enoyl-[acyl-carrier protein] + H+ + NADH → Butyryl-ACP (n-C4:0ACP) + NAD+ in the cytosol. enoyl-[acyl-carrier-protein] reductase (NADH) (n-C4:0) (EC 1.3.1.9), encoded by ECIAI39_1630.
- 12-methyl-trans-tridec-2-enoyl-ACP + H+ + NADH → 12-methyl-tridecanoyl-ACP + NAD+ in the cytosol. 12-methyl-trans-tridec-2-enoyl-ACPNAD+ oxidoreductase (A-specific) (EC 1.3.1.9), encoded by ECIAI39_1630. MetaNetX MNXR27723.
- 14-methyl-trans-pentadec-2-enoyl-ACP + H+ + NADH → 14-methyl-pentadecanoyl-ACP + NAD+ in the cytosol. 14-methyl-trans-pentadec-2-enoyl-ACPNAD+ oxidoreductase (A-specific) (EC 1.3.1.9), encoded by ECIAI39_1630. MetaNetX MNXR27724.
- 4-methyl-trans-pent-2-enoyl-ACP + H+ + NADH → 4-methyl-pentanoyl-ACP + NAD+ in the cytosol. 4-methyl-trans-pent-2-enoyl-ACPNAD+ oxidoreductase (A-specific) (EC 1.3.1.9), encoded by ECIAI39_1630. MetaNetX MNXR27719.
- 6-methyl-trans-hept-2-enoyl-ACP + H+ + NADH → 6-methyl-heptanoyl-ACP + NAD+ in the cytosol. 6-methyl-trans-hept-2-enoyl-ACPNAD+ oxidoreductase (A-specific) (EC 1.3.1.9), encoded by ECIAI39_1630. MetaNetX MNXR27720.
- 8-methyl-trans-non-2-enoyl-ACP + H+ + NADH → 8-methyl-nonanoyl-ACP + NAD+ in the cytosol. 8-methyl-trans-non-2-enoyl-ACPNAD+ oxidoreductase (A-specific) (EC 1.3.1.9), encoded by ECIAI39_1630. MetaNetX MNXR27721.
- 2-Methylprop-2-enoyl-CoA + H2O → (S)-3-Hydroxyisobutyryl-CoA in the cytosol. 3-hydroxyacyl-CoA dehydratase (3-hydroxyisobutyryl-CoA) (EC 4.2.1.17), encoded by ECIAI39_2493 or ECIAI39_3149. MetaNetX MNXR32870.
- (R)-3-hydroxybutanoyl-CoA(4-) ⇌ crotonoyl-CoA(4-) + H2O in the cytosol. 3-hydroxyacyl-CoA ((R)-3-hydroxybutanoyl-CoA) (EC 4.2.1.55), encoded by ECIAI39_4672. MetaNetX MNXR154.
- (S)-3-hydroxybutanoyl-CoA(4-) ⇌ crotonoyl-CoA(4-) + H2O in the cytosol. 3-hydroxyacyl-CoA dehydratase (3-hydroxybutanoyl-CoA) (EC 4.2.1.17), encoded by ECIAI39_2493 or ECIAI39_3149. MetaNetX MNXR1863.
- 2-methylcrotonoyl-CoA(4-) + H2O ⇌ (2S,3S)-3-hydroxy-2-methylbutanoyl-CoA(4-) in the cytosol. 2-Methylprop-2-enoyl-CoA (2-Methylbut-2-enoyl-CoA) (EC 4.2.1.17), encoded by ECIAI39_2493 or ECIAI39_3149. MetaNetX MNXR1873.
- (2S,3S)-3-hydroxy-2-methylbutanoyl-CoA(4-) + NAD+ ⇌ 2-methylacetoacetyl-CoA(4-) + H+ + NADH in the cytosol. 3-hydroxyacyl-CoA dehydrogenase (2-Methylacetoacetyl-CoA) (EC 1.1.1.35), encoded by (unknown gene and (ECIAI39_2493 or ECIAI39_3149)) or (ECIAI39_2493 or ECIAI39_3149). MetaNetX MNXR2909.
- ATP + CoA + tetradecanoate (n-C14:0) → AMP + Diphosphate + Tetradecanoyl-CoA (n-C14:0CoA) in the cytosol. Fatty-Acid- Coenzyme A Ligase (Tetradecanoate) (EC 6.2.1.3), encoded by YP_002407256.1 or ECIAI39_1248.
- ATP + CoA + Hexadecanoate (n-C16:0) → AMP + Palmitoyl-CoA (n-C16:0CoA) + Diphosphate in the cytosol. C160 Fatty Acid Activation (EC 6.2.1.3), encoded by ECIAI39_1248 or YP_002407256.1.
- ATP + CoA + Hexadecenoate (n-C16:1) ⇌ AMP + Hexadecenoyl-CoA (n-C16:1CoA) + Diphosphate in the cytosol. Fatty-Acid- Coenzyme A Ligase (Hexadecenoate), encoded by ECIAI39_1248 or YP_002407256.1. MetaNetX MNXR99156.
- ATP + CoA + octadecanoate (n-C18:0) → AMP + Diphosphate + Stearoyl-CoA (n-C18:0CoA) in the cytosol. C180 Fatty Acid Activation (EC 6.2.1.3), encoded by ECIAI39_1248 or YP_002407256.1.
- ATP + CoA + octadecenoate (n-C18:1) → AMP + Octadecenoyl-CoA (n-C18:1CoA) + Diphosphate in the cytosol. C181 Fatty Acid Activation (EC 6.2.1.3), encoded by ECIAI39_1248 or YP_002407256.1.
- ATP + CoA + Fatty acid (Anteiso-C15:0) ⇌ fa4coa,Anteiso-C15:0 CoA Anteisopentadecanoyl-CoA + AMP + Diphosphate in the cytosol. fatty-acid--CoA ligase (ANTEISO15) (EC 6.2.1.3), encoded by YP_002407256.1 or ECIAI39_1248. MetaNetX MNXR27602.
- ATP + CoA + Fatty acid (Anteiso-C17:0) ⇌ fa12coa,Anteiso-C17:0 CoA Anteisoheptadecanoyl-CoA + AMP + Diphosphate in the cytosol. fatty-acid--CoA ligase (ANTEISO17) (EC 6.2.1.3), encoded by ECIAI39_1248 or YP_002407256.1. MetaNetX MNXR27605.
- ATP + CoA + Fatty acid (Iso-C14:0) ⇌ AMP + fa1coa,Iso-C14:0 CoA Isotetradecanoyl-CoA + Diphosphate in the cytosol. fatty-acid--CoA ligase (ISO14) (EC 6.2.1.3), encoded by ECIAI39_1248 or YP_002407256.1. MetaNetX MNXR27601.
- ATP + CoA + Fatty acid (Iso-C15:0) ⇌ AMP + fa3coa,Iso-C15:0 CoA Isopentadecanoyl-CoA + Diphosphate in the cytosol. fatty-acid--CoA ligase (ISO15) (EC 6.2.1.3), encoded by YP_002407256.1 or ECIAI39_1248. MetaNetX MNXR27603.
- ATP + CoA + Fatty acid (iso-C16:0) ⇌ AMP + fa6coa,Iso-C16:0 CoA Isohexadecanoyl-CoA + Diphosphate in the cytosol. fatty-acid--CoA ligase (ISO16) (EC 6.2.1.3), encoded by YP_002407256.1 or ECIAI39_1248. MetaNetX MNXR27604.
- ATP + CoA + Fatty acid (Iso-C17:0) ⇌ AMP + fa11coa, Iso-C17:0 CoA Isoheptadecanoyl-CoA + Diphosphate in the cytosol. fatty-acid--CoA ligase (ISO17) (EC 6.2.1.3), encoded by YP_002407256.1 or ECIAI39_1248. MetaNetX MNXR27606.
- Acetoacetyl-CoA + H+ + NADH ⇌ (S)-3-hydroxybutanoyl-CoA(4-) + NAD+ in the cytosol. 3-hydroxyacyl-CoA dehydrogenase (acetoacetyl-CoA) (EC 1.1.1.35), encoded by ((ECIAI39_3149 or ECIAI39_2493) and unknown gene) or (ECIAI39_2493 or ECIAI39_3149). MetaNetX MNXR2899.
- 3-Oxohexanoyl-CoA + H+ + NADH ⇌ (S)-3-Hydroxyhexanoyl-CoA + NAD+ in the cytosol. 3-hydroxyacyl-CoA dehydrogenase (3-oxohexanoyl-CoA) (EC 1.1.1.35), encoded by (unknown gene and (ECIAI39_3149 or ECIAI39_2493)) or (ECIAI39_2493 or ECIAI39_3149). MetaNetX MNXR2901.
- 3-Oxooctanoyl-CoA + H+ + NADH ⇌ (S)-3-Hydroxyoctanoyl-CoA + NAD+ in the cytosol. 3-hydroxyacyl-CoA dehydrogenase (3-oxooctanoyl-CoA) (EC 1.1.1.35), encoded by ((ECIAI39_2493 or ECIAI39_3149) and unknown gene) or (ECIAI39_3149 or ECIAI39_2493). MetaNetX MNXR2902.
- (S)-3-Hydroxyoctanoyl-CoA ⇌ H2O + trans-Oct-2-enoyl-CoA in the cytosol. 3-hydroxyacyl-CoA dehydratase (3-hydroxyoctanoyl-CoA) (EC 4.2.1.17), encoded by ECIAI39_2493 or ECIAI39_3149. MetaNetX MNXR1867.
- 3-Oxodecanoyl-CoA + H+ + NADH ⇌ (S)-3-Hydroxydecanoyl-CoA + NAD+ in the cytosol. 3-hydroxyacyl-CoA dehydrogenase (3-oxodecanoyl-CoA) (EC 1.1.1.35), encoded by ((ECIAI39_2493 or ECIAI39_3149) and unknown gene) or (ECIAI39_2493 or ECIAI39_3149). MetaNetX MNXR2903.
- (S)-3-Hydroxydecanoyl-CoA ⇌ trans-Dec-2-enoyl-CoA + H2O in the cytosol. 3-hydroxyacyl-CoA dehydratase (3-hydroxydecanoyl-CoA) (EC 4.2.1.17), encoded by ECIAI39_3149 or ECIAI39_2493. MetaNetX MNXR1868.
- 3-Oxododecanoyl-CoA + H+ + NADH ⇌ (S)-3-Hydroxydodecanoyl-CoA + NAD+ in the cytosol. 3-hydroxyacyl-CoA dehydrogenase (3-oxododecanoyl-CoA) (EC 1.1.1.35), encoded by (unknown gene and (ECIAI39_3149 or ECIAI39_2493)) or (ECIAI39_3149 or ECIAI39_2493). MetaNetX MNXR2904.
- (S)-3-Hydroxydodecanoyl-CoA ⇌ trans-Dodec-2-enoyl-CoA + H2O in the cytosol. 3-hydroxyacyl-CoA dehydratase (3-hydroxydodecanoyl-CoA) (EC 4.2.1.17), encoded by ECIAI39_3149 or ECIAI39_2493. MetaNetX MNXR1869.
- 3-Oxotetradecanoyl-CoA + H+ + NADH ⇌ (S)-3-Hydroxytetradecanoyl-CoA + NAD+ in the cytosol. 3-hydroxyacyl-CoA dehydrogenase (3-oxotetradecanoyl-CoA) (EC 1.1.1.35), encoded by ((ECIAI39_2493 or ECIAI39_3149) and unknown gene) or (ECIAI39_3149 or ECIAI39_2493). MetaNetX MNXR2905.
- (S)-3-Hydroxytetradecanoyl-CoA ⇌ H2O + trans-Tetradec-2-enoyl-CoA in the cytosol. 3-hydroxyacyl-CoA dehydratase (3-hydroxytetradecanoyl-CoA) (EC 4.2.1.17), encoded by ECIAI39_2493 or ECIAI39_3149. MetaNetX MNXR1870.
- 3-oxopalmitoyl-CoA(4-) + H+ + NADH ⇌ (S)-3-Hydroxyhexadecanoyl-CoA + NAD+ in the cytosol. 3-hydroxyacyl-CoA dehydrogenase (3-oxohexadecanoyl-CoA) (EC 1.1.1.35), encoded by (unknown gene and (ECIAI39_2493 or ECIAI39_3149)) or (ECIAI39_2493 or ECIAI39_3149). MetaNetX MNXR2906.
- (S)-3-Hydroxyhexadecanoyl-CoA ⇌ H2O + trans-Hexadec-2-enoyl-CoA in the cytosol. 3-hydroxyacyl-CoA dehydratase (3-hydroxyhexadecanoyl-CoA) (EC 4.2.1.17), encoded by ECIAI39_3149 or ECIAI39_2493. MetaNetX MNXR1871.
- (3S)-3-Hydroxyadipyl-CoA + NAD+ → H+ + NADH + 3-Oxoadipyl-CoA in the cytosol. 3-hydroxyadipyl-CoA dehydrogenase (NADH) (EC 1.1.1.35), encoded by (unknown gene and (ECIAI39_3149 or ECIAI39_2493)) or (ECIAI39_3149 or ECIAI39_2493). MetaNetX MNXR60328.
- docosanoylcoa + H2O ⇌ CoA + Behenic acid + H+ in the cytosol. Palmitoyl Coenzyme A Hydrolase, encoded by ECIAI39_2293 or YP_002406365.1 or YP_002408255.1 or ECIAI39_0323. MetaNetX MNXR103463.
- H2O + tetracosanoyl-CoA (n-C24:0CoA) ⇌ CoA + H+ + lignocerate in the cytosol. Palmitoyl Coenzyme A Hydrolase (EC 3.1.2.2), encoded by ECIAI39_0323 or YP_002406365.1 or YP_002408255.1 or ECIAI39_2293.
- H2O + nervonyl coenzyme A ⇌ CoA + H+ + nervonate in the cytosol. RE3237, encoded by YP_002406365.1 or YP_002408255.1 or ECIAI39_2293 or ECIAI39_0323. MetaNetX MNXR103843.
- 11-cis-eicosenoyl-CoA + H2O ⇌ Eicosenoic acid + CoA + H+ in the cytosol. RE3238, encoded by ECIAI39_2293 or YP_002408255.1 or YP_002406365.1 or ECIAI39_0323. MetaNetX MNXR103844.
- cis-13-docosenoyl-CoA + H2O ⇌ CoA + docosenoic acid (C22:1) + H+ in the cytosol. RE3239, encoded by ECIAI39_2293 or YP_002406365.1 or YP_002408255.1 or ECIAI39_0323. MetaNetX MNXR103845.